Cardiolipin Biosynthesis CL(i-15:0/17:0/a-25:0/a-25:0) (SMP0237725, PW239471)

Organism: Homo sapiens
Category: Metabolite Pathway / Metabolic

Summary
Cardiolipin (CL) is an important component of the inner mitochondrial membrane where it constitutes about 20% of the total lipid composition. It is essential for the optimal function of numerous enzymes that are involved in mitochondrial energy metabolism (Wikipedia). Cardiolipin biosynthesis occurs mainly in the mitochondria, but there also exists an alternative synthesis route for CDP-diacylglycerol that takes place in the endoplasmic reticulum. This second route may supplement this pathway. All membrane-localized enzymes are coloured dark green in the image. First, dihydroxyacetone phosphate (or glycerone phosphate) from glycolysis is used by the cytosolic enzyme glycerol-3-phosphate dehydrogenase [NAD(+)] to synthesize sn-glycerol 3-phosphate. Second, the mitochondrial outer membrane enzyme glycerol-3-phosphate acyltransferase esterifies an acyl-group to the sn-1 position of sn-glycerol 3-phosphate to form 1-acyl-sn-glycerol 3-phosphate (lysophosphatidic acid or LPA). Third, the enzyme 1-acyl-sn-glycerol-3-phosphate acyltransferase converts LPA into phosphatidic acid (PA or 1,2-diacyl-sn-glycerol 3-phosphate) by esterifying an acyl-group to the sn-2 position of the glycerol backbone. PA is then transferred to the inner mitochondrial membrane to continue cardiolipin synthesis. Fourth, magnesium-dependent phosphatidate cytidylyltransferase catalyzes the conversion of PA into CDP-diacylglycerol. Fifth, CDP-diacylglycerol--glycerol-3-phosphate 3-phosphatidyltransferase synthesizes phosphatidylglycerophosphate (PGP). Sixth, phosphatidylglycerophosphatase and protein-tyrosine phosphatase dephosphorylates PGP to form phosphatidylglycerol (PG). Last, cardiolipin synthase catalyzes the synthesis of cardiolipin by transferring a phosphatidyl group from a second CDP-diacylglycerol to PG. It requires a divalent metal cation cofactor.

Proteins
Glycerol-3-phosphate dehydrogenase [NAD(+)], cytoplasmic (GPD1, P21695); 1-Acyl-sn-glycerol-3-phosphate acyltransferase epsilon (AGPAT5, Q9NUQ2); Phosphatidate cytidylyltransferase 2 (CDS2, O95674); CDP-diacylglycerol--glycerol-3-phosphate 3-phosphatidyltransferase, mitochondrial (PGS1, Q32NB8); Phosphatidylglycerophosphatase and protein-tyrosine phosphatase 1 (PTPMT1, Q8WUK0); Cardiolipin synthase (CRLS1, Q9UJA2); Glycerol-3-phosphate acyltransferase

Genes in the diagram
GPAM

Metabolites
CDP-DG(a-25:0/a-25:0); Coenzyme A; Cytidine monophosphate; Cytidine triphosphate; Dihydroxyacetone phosphate; Glycerol 3-phosphate; Heptadecanoyl-CoA; Hydrogen Ion; Isopentadecanoyl-CoA; LysoPA(i-15:0/0:0); NAD; NADH; PG(16:0/16:0); Phosphate; Pyrophosphate; Water

Reactions among these elements
1. Dihydroxyacetone phosphate + NADH => Glycerol 3-phosphate + NAD; catalysed by Glycerol-3-phosphate dehydrogenase [NAD(+)], cytoplasmic (GPD1)
2. Isopentadecanoyl-CoA + Glycerol 3-phosphate => Coenzyme A + LysoPA(i-15:0/0:0); catalysed by Glycerol-3-phosphate acyltransferase

References
PMID 16678169, PMID 21173190, PMID 22409430, PMID 18238778, PMID 16460752, PMID 24549054, PMID 7772607, PMID 14702039, PMID 17974005